One subsystem of Path2Models BMID000000141893, a genome-scale metabolic model of Arthrobacter phenanthrenivorans (strain DSM 18606 / JCM 16027 / LMG 23796 / Sphe3): 13 reactions and 16 genes.
The model assigns no subsystems; reactions are grouped by the KEGG pathway of their KEGG reaction, so a group may be only a fragment of its pathway. Arrows are two-way because the pipeline did not curate directions.

1. (S)-3-Hydroxybutanoyl-CoA hydro-lyase, EC 4.2.1.-, 4.2.1.116, 4.2.1.17, 4.2.1.55
   H2O + crotonoyl-CoA(4-) <=> (S)-3-hydroxybutanoyl-CoA(4-)  (intracellular)
   Genes: Asphe3_05230 or Asphe3_05250 or MetaCyc_GJHZ_523_MONOMER or MetaCyc_GJHZ_3445_MONOMER

2. 2-pyrone-4,6-dicarboxylate lactonohydrolase, EC 3.1.1.57
   H(+) + (1E)-4-oxobut-1-ene-1,2,4-tricarboxylate <=> 2-oxo-2H-pyran-4,6-dicarboxylate + H2O  (intracellular)
   Genes: Asphe3_42370 or MetaCyc_GJHZ_4223_MONOMER

3. 4-Nitrophenyl phosphate phosphohydrolase, EC 3.1.3.1, 3.1.3.2, 3.1.3.41
   H2O + 4-nitrophenyl phosphate <=> H(+) + 4-nitrophenolate + phosphate  (intracellular)
   Genes: Asphe3_11040

4. Benzoyl phosphate phosphohydrolase, EC 3.6.1.7
   H2O + Benzoyl phosphate <=> 2 H(+) + benzoate + phosphate  (intracellular)
   Genes: Asphe3_09200

5. Acylamide aminohydrolase, EC 3.5.1.13, 3.5.1.4, 3.5.5.1
   H2O + benzamide <=> NH4(+) + benzoate  (intracellular)
   Genes: Asphe3_00520 or Asphe3_02700 or Asphe3_10510

6. Anthranilate,NADH:oxygen oxidoreductase (1,2-hydroxylating, deaminating, decarboxylating), EC 1.14.12.1
   3 H(+) + NADH(2-) + anthranilate + dioxygen <=> CO(2) + NH4(+) + catechol + NAD(+)  (intracellular)
   Genes: Asphe3_18240

7. Anthranilate,NADPH:oxygen oxidoreductase (1,2-hydroxylating, deaminating, decarboxylating), EC 1.14.12.1
   3 H(+) + anthranilate + dioxygen + NADPH <=> CO(2) + NH4(+) + catechol + NADP(+)  (intracellular)
   Genes: Asphe3_18240

8. phenol,NADPH:oxogen oxidoreductase (2-hydroxylating), EC 1.14.13.7
   H(+) + phenol + dioxygen + NADPH <=> catechol + H2O + NADP(+)  (intracellular)
   Genes: Asphe3_36590

9. anthranilyl-CoA,NADH:oxygen oxidoreductase (de-aromatizing), EC 1.14.13.40
   H2O + 2 NADP(+) + 2-Amino-5-oxo-cyclohex-1-enecarboxy-CoA <=> H(+) + anthraniloyl-CoA(4-) + dioxygen + 2 NADPH  (intracellular)
   Genes: Asphe3_39870

10. anthranilyl-CoA,NADH:oxygen oxidoreductase (de-aromatizing), EC 1.14.13.40
   H2O + 2 NAD(+) + 2-Amino-5-oxo-cyclohex-1-enecarboxy-CoA <=> H(+) + 2 NADH(2-) + anthraniloyl-CoA(4-) + dioxygen  (intracellular)
   Genes: Asphe3_39870

11. Gallate:oxygen 4,5-oxidoreductase (decyclizing), EC 1.13.11.57, 1.13.11.8
   2 H(+) + (1E)-4-oxobut-1-ene-1,2,4-tricarboxylate <=> dioxygen + gallate  (intracellular)
   Genes: Asphe3_42380

12. Protocatechuate:oxygen 4,5-oxidoreductase (decyclizing), EC 1.13.11.8
   H(+) + 4-Carboxy-2-hydroxymuconate semialdehyde <=> 3,4-dihydroxybenzoate + dioxygen  (intracellular)
   Genes: MetaCyc_GJHZ_4224_MONOMER

13. 2-Hydroxy-2-hydropyrone-4,6-dicarboxylate lyase (decyclizing), EC 5.5.1.1
   4-carboxy-2-hydroxymuconate semialdehyde hemiacetal <=> 4-Carboxy-2-hydroxymuconate semialdehyde  (intracellular)

Subsystem: Aminobenzoate degradation